AGORA2 Helicobacter pylori CPY6261: Nucleotide interconversion
Organism: Helicobacter pylori CPY6261
52 reactions and 29 genes.
Reactions are grouped by the subsystem they have in other AGORA2 strains.

1. 2,3-Cyclic UMP 3-nucleotidohydrolase, EC 3.1.4.16
   2,3-cyclic UMP(1-) + H2O => 3-UMP(2-) + H+  (cytoplasm)
   Genes: DV55_RS04140 or WP_000737592.1

2. 2,3-Cyclic CMP 3-nucleotidohydrolase, EC 3.1.4.16
   2,3-Cyclic CMP + H2O => 3-cmp + H+  (cytoplasm)
   Genes: WP_000737592.1 or DV55_RS04140

3. 2,3-Cyclic AMP 3-nucleotidohydrolase, EC 3.1.4.16
   2,3-Cyclic AMP + H2O => 3-AMP(2-) + H+  (cytoplasm)
   Genes: DV55_RS04140 or WP_000737592.1

4. 2,3-Cyclic GMP 3-nucleotidohydrolase, EC 3.1.4.16
   2,3-Cyclic GMP + H2O => 3-GMP + H+  (cytoplasm)
   Genes: WP_000737592.1 or DV55_RS04140

5. Adenylate Kinase, EC 2.7.4.3
   AMP + ATP <=> 2 ADP  (cytoplasm)
   Genes: 992019.3.1466_17.peg

6. adenylate kinase (Inorganic triphosphate), EC 2.7.4.3
   AMP + triphosphate(5-) <=> ADP + Diphosphate  (cytoplasm)
   Genes: WP_000811207.1 or DV55_RS09190

7. Adentylate Kinase (GTP), EC 2.7.4.10, 2.7.4.4
   AMP + GTP <=> ADP + GDP  (cytoplasm)
   Genes: 992019.3.1466_17.peg

8. Adenosine Kinase, EC 2.7.1.20, 2.7.1.74
   Adenosine + ATP => ADP + AMP + H+  (cytoplasm)
   Genes: WP_000243280.1 or DV55_RS06150

9. 3, 5-Bisphosphate Nucleotidase, EC 3.1.3.7, 3.1.3.97
   H2O + adenosine 3,5-bismonophosphate(4-) => AMP + phosphate  (cytoplasm)

10. Cytidylate Kinase (CMP), EC 2.7.4.14, 2.7.4.25
   ATP + CMP <=> ADP + CDP  (cytoplasm)

11. adenylate kinase (CTP)
   AMP + CTP <=> ADP + CDP  (cytoplasm)
   Genes: 992019.3.1466_17.peg

12. Nucleoside-Diphosphate Kinase (ATP:CDP), EC 2.7.4.6
   ATP + CDP <=> ADP + CTP  (cytoplasm)
   Genes: DV55_RS04595 or ndk

13. dCTP deaminase, EC 3.5.4.13
   CTP + H2O + H+ => Ammonium + UTP  (cytoplasm)
   Genes: DV55_RS07095 or WP_000523089.1

14. CTP Synthase (NH3), EC 6.3.4.2
   ATP + Ammonium + UTP => ADP + CTP + 2 H+ + phosphate  (cytoplasm)
   Genes: DV55_RS05340

15. Nucleoside-Diphosphate Kinase (ATP:UDP), EC 2.7.4.6
   ATP + UDP <=> ADP + UTP  (cytoplasm)
   Genes: 992019.3.498_16.peg

16. Uridine triphosphate:AMP phosphotransferase, EC 2.7.4.10
   AMP + UTP <=> ADP + UDP  (cytoplasm)
   Genes: 992019.3.1466_17.peg

17. Ribonucleoside-Diphosphate Reductase (CDP), EC 1.17.4.1
   CDP + Reduced thioredoxin => dCDP + H2O + Oxidized thioredoxin  (cytoplasm)
   Genes: DV55_RS07135 or DV55_RS09455

18. adenylate kinase (dCTP)
   AMP + dCTP <=> ADP + dCDP  (cytoplasm)
   Genes: 992019.3.1466_17.peg

19. Nucleoside-Diphosphate Kinase (ATP:dCDP), EC 2.7.4.6
   ATP + dCDP <=> ADP + dCTP  (cytoplasm)
   Genes: DV55_RS04595 or ndk

20. dCTP deaminase, EC 3.5.4.13
   dCTP + H2O + H+ => dUTP + Ammonium  (cytoplasm)
   Genes: WP_000523089.1 or DV55_RS07095

21. adenylate kinase (dUTP)
   AMP + dUTP <=> ADP + dUDP  (cytoplasm)
   Genes: 992019.3.1466_17.peg

22. Nucleoside-Diphosphate Kinase (ATP:dUDP), EC 2.7.4.6
   ATP + dUDP <=> ADP + dUTP  (cytoplasm)
   Genes: DV55_RS04595 or ndk

23. ATP:dUMP Phosphotransferase, EC 3.2.1.18
   ATP + dUMP <=> ADP + dUDP  (cytoplasm)
   Genes: gmk or DV55_RS05215 or WP_000289740.1

24. Deoxyguanylate Kinase (dGMP:ATP), EC 2.7.4.12, 2.7.4.13, 2.7.4.8
   ATP + dGMP <=> ADP + dGDP  (cytoplasm)
   Genes: DV55_RS05215 or gmk or gmk or DV55_RS05215

25. adenylate kinase (dGTP)
   AMP + dGTP <=> ADP + dGDP  (cytoplasm)
   Genes: 992019.3.1466_17.peg

26. Nucleoside-Diphosphate Kinase (ATP:dGDP), EC 2.7.4.6
   ATP + dGDP <=> ADP + dGTP  (cytoplasm)
   Genes: DV55_RS04595 or ndk

27. Deoxyuridine Phosphorylase, EC 2.4.2.1, 2.4.2.2, 2.4.2.3, 2.4.2.4
   Deoxyuridine + phosphate <=> 2-Deoxy-D-ribose 1-phosphate + uracil  (cytoplasm)
   Genes: DV55_RS07570 or WP_000725405.1 or WP_000187755.1 or WP_000922947.1

28. Nucleoside-Diphosphate Kinase (ATP:GDP), EC 2.7.4.6
   ATP + GDP <=> ADP + GTP  (cytoplasm)
   Genes: DV55_RS04595 or ndk

29. Nucleoside-Diphosphate Kinase (ATP:DIDP), EC 2.7.4.6
   ATP + dIDP <=> ADP + dITP(4-)  (cytoplasm)
   Genes: ndk

30. Nucleoside-Diphosphate Kinase (ATP:IDP), EC 2.7.4.6
   ATP + IDP(3-) <=> ADP + ITP(3-)  (cytoplasm)
   Genes: DV55_RS04595 or ndk

31. ATP:nucleoside-phosphate phosphotransferase
   ATP + Nucleoside phosphate <=> ADP + Nucleoside diphosphate  (cytoplasm)
   Genes: DV55_RS05215 or gmk

32. guanosine-3,5-bis(diphosphate) 3-diphosphatase, EC 3.1.7.2
   H2O + Guanosine 3,5-bis(diphosphate) => GDP + Diphosphate  (cytoplasm)
   Genes: DV55_RS06435

33. Purine-Nucleoside Phosphorylase (Adenosine), EC 2.4.2.1
   Adenosine + phosphate <=> Adenine + alpha-D-Ribose 1-phosphate  (cytoplasm)
   Genes: DV55_RS07570 or WP_000922947.1 or WP_000725405.1 or WP_000187755.1

34. Purine-Nucleoside Phosphorylase (Xanthosine), EC 2.4.2.-, 2.4.2.1
   phosphate + xanthosine <=> alpha-D-Ribose 1-phosphate + Xanthine  (cytoplasm)
   Genes: DV55_RS07570 or WP_000922947.1 or WP_000725405.1 or WP_000187755.1

35. Ribonucleoside-Diphosphate Reductase (ADP), EC 1.17.4.1
   ADP + Reduced thioredoxin => dADP + H2O + Oxidized thioredoxin  (cytoplasm)
   Genes: DV55_RS07135 or DV55_RS09455

36. adenylate kinase (dATP)
   AMP + dATP <=> ADP + dADP  (cytoplasm)
   Genes: 992019.3.1466_17.peg

37. guanylate kinase (GMPdATP), EC 2.7.4.8
   dATP + GMP <=> dADP + GDP  (cytoplasm)
   Genes: gmk or DV55_RS05215

38. Nucleoside-Diphosphate Kinase (ATP:dADP), EC 2.7.4.6
   ATP + dADP <=> ADP + dATP  (cytoplasm)
   Genes: DV55_RS04595 or ndk

39. ATP:AMP Phosphotransferase Ec:2.7.4.11
   ATP + dAMP(2-) <=> ADP + dADP  (cytoplasm)
   Genes: DV55_RS09190 or WP_000811207.1

40. Ribonucleoside-Diphosphate Reductase (GDP), EC 1.17.4.1
   GDP + Reduced thioredoxin => dGDP + H2O + Oxidized thioredoxin  (cytoplasm)
   Genes: DV55_RS07135 or DV55_RS09455

41. Ribonucleoside-Diphosphate Reductase (UDP), EC 1.17.4.1
   Reduced thioredoxin + UDP => dUDP + H2O + Oxidized thioredoxin  (cytoplasm)
   Genes: DV55_RS07135 or DV55_RS09455

42. Sulfate Adenylyltransferase, EC 2.7.7.4
   ATP + H+ + sulfate => 5-adenylyl sulfate(2-) + Diphosphate  (cytoplasm)
   Genes: 992019.3.843_11.peg

43. Thymidylate Synthase, EC 2.1.1.45
   dUMP + 5,10-Methylenetetrahydrofolate => 7,8-Dihydrofolate + dTMP  (cytoplasm)

44. DTMP Kinase, EC 2.7.4.12, 2.7.4.13, 2.7.4.9
   ATP + dTMP => ADP + dTDP  (cytoplasm)
   Genes: DV55_RS02675 or WP_000289740.1

45. adenylate kinase (dTTP)
   AMP + dTTP <=> ADP + dTDP  (cytoplasm)
   Genes: 992019.3.1466_17.peg

46. Nucleoside-Diphosphate Kinase (ATP:dTDP), EC 2.7.4.6
   ATP + dTDP <=> ADP + dTTP  (cytoplasm)
   Genes: DV55_RS04595 or ndk

47. UMP Kinase, EC 2.7.4.14, 2.7.4.22, 2.7.4.4
   ATP + UMP <=> ADP + UDP  (cytoplasm)
   Genes: DV55_RS09190 or WP_000811207.1 or DV55_RS05215 or gmk

48. Adenylosuccinate Synthase, EC 6.3.4.4
   L-aspartate + GTP + IMP => N6-(1,2-Dicarboxyethyl)-AMP + GDP + 2 H+ + phosphate  (cytoplasm)
   Genes: 992019.3.561.peg

49. Guanylate Kinase (GMP:ATP), EC 2.7.4.8
   ATP + GMP <=> ADP + GDP  (cytoplasm)
   Genes: DV55_RS05215 or gmk or DV55_RS05215 or gmk

50. GMP Reductase, EC 1.7.1.7
   GMP + 2 H+ + NADPH => IMP + NADP+ + Ammonium  (cytoplasm)
   Genes: 992019.3.803.peg

51. IMP Dehydrogenase, EC 1.1.1.205
   H2O + IMP + NAD+ => H+ + NADH + Xanthosine 5-phosphate  (cytoplasm)
   Genes: 992019.3.988_19.peg

52. GMP Synthase, EC 6.3.5.2
   ATP + L-glutamine + H2O + Xanthosine 5-phosphate => AMP + L-glutamate + GMP + 2 H+ + Diphosphate  (cytoplasm)
   Genes: 992019.3.826_17.peg